Lipopolysaccharide Biosynthesis Recycling in Salmonella enterica subsp. enterica serovar Typhimurium str. LT2
Subsystem of salmonella_fbc (opencobra/cobrapy), a genome-scale metabolic model of Salmonella enterica subsp. enterica serovar Typhimurium str. LT2. It holds 84 reactions and 47 genes.

1. enterobacterial common antigen transferase flippase cytoplasm to periplasm
   Undecaprenyl-diphospho-N-acetylglucosamine-N-acetylmannosaminuronate-N-acetamido-4-6-dideoxy-D-galactose [cytoplasm] → Undecaprenyl-diphospho-N-acetylglucosamine-N-acetylmannosaminuronate-N-acetamido-4-6-dideoxy-D-galactose [periplasm]
   Genes: wzxE [STM3926]

2. enterobacterial common antigen polymerase periplasm
   2 Undecaprenyl-diphospho-N-acetylglucosamine-N-acetylmannosaminuronate-N-acetamido-4-6-dideoxy-D-galactose → Undecaprenyl-diphosphate + enterobacterial-common-antigen-x2-undecaprenyl-diphosphate + H  (periplasm)
   Genes: wecF [STM3928] and wzzE [STM3919]

3. enterobacterial common antigen polymerase periplasm
   enterobacterial-common-antigen-x2-undecaprenyl-diphosphate + Undecaprenyl-diphospho-N-acetylglucosamine-N-acetylmannosaminuronate-N-acetamido-4-6-dideoxy-D-galactose → Undecaprenyl-diphosphate + H + enterobacterial-common-antigen-x3-undecaprenyl-diphosphate  (periplasm)
   Genes: wecF [STM3928] and wzzE [STM3919]

4. enterobacterial common antigen polymerase periplasm
   Undecaprenyl-diphospho-N-acetylglucosamine-N-acetylmannosaminuronate-N-acetamido-4-6-dideoxy-D-galactose + enterobacterial-common-antigen-x3-undecaprenyl-diphosphate → Undecaprenyl-diphosphate + enterobacterial-common-antigen-x4-undecaprenyl-diphosphate + H  (periplasm)
   Genes: wecF [STM3928] and wzzE [STM3919]

5. enterobacterial common antigen x4 O antigen ligase periplasm
   enterobacterial-common-antigen-x4-undecaprenyl-diphosphate + core-oligosaccharide-lipid-A → Undecaprenyl-diphosphate + H + enterobacterial-common-antigen-x4-core-oligosaccharide-lipid-A  (periplasm)
   Genes: rfaL [STM3713]

6. enterobacterial common antigen x4 core oligosaccharide lipid A transport periplasm to extracellular
   enterobacterial-common-antigen-x4-core-oligosaccharide-lipid-A [periplasm] → enterobacterial-common-antigen-x4-core-oligosaccharide-lipid-A [extracellular]

7. 3 deoxy D manno octulosonic acid 8 phosphate synthase, EC 2.5.1.55
   H2O + Phosphoenolpyruvate + D-Arabinose-5-phosphate → Phosphate + 3-Deoxy-D-manno-octulosonate-8-phosphate  (cytoplasm)
   Genes: kdsA [STM1772]

8. 3 deoxy manno octulosonate 8 phosphatase, EC 3.1.3.45
   3-Deoxy-D-manno-octulosonate-8-phosphate + H2O → 3-Deoxy-D-manno-2-octulosonate + Phosphate  (cytoplasm)
   Genes: yrbI [STM3316]

9. 3 deoxy manno octulosonate cytidylyltransferase, EC 2.7.7.38
   3-Deoxy-D-manno-2-octulosonate + CTP → Diphosphate + CMP-3-deoxy-D-manno-octulosonate  (cytoplasm)
   Genes: kdsB [STM0988]

10. 3 deoxy D manno octulosonic acid transferase, EC 2.4.99.12
   CMP-3-deoxy-D-manno-octulosonate + 2-3-2-3-Tetrakis-beta-hydroxymyristoyl-D-glucosaminyl-1-6-beta-D-glucosamine-1-4-bisphosphate → KDO-lipid-IV-A + H + CMP  (cytoplasm)
   Genes: kdtA [STM3724]

11. 3 deoxy D manno octulosonic acid transferase, EC 2.4.99.13
   CMP-3-deoxy-D-manno-octulosonate + KDO-lipid-IV-A → KDO-2-lipid-IV-A + H + CMP  (cytoplasm)
   Genes: kdtA [STM3724]

12. Endotoxin Synthesis lauroyl transferase, EC 2.3.1.241
   KDO-2-lipid-IV-A + Dodecanoyl-ACP-n-C120ACP → acyl-carrier-protein + KDO-2-lipid-IV-A-with-laurate  (cytoplasm)
   Genes: htrB [STM1155]

13. UDP N acetylglucosamine acyltransferase, EC 2.3.1.129
   R-3-Hydroxytetradecanoyl-acyl-carrier-protein + UDP-N-acetyl-D-glucosamine ⇌ UDP-3-O-3-hydroxytetradecanoyl-N-acetylglucosamine + acyl-carrier-protein  (cytoplasm)
   Genes: acpP [STM1196] and lpxA [STM0228]

14. UDP 3 O acetylglucosamine deacetylase, EC 3.5.1.108
   UDP-3-O-3-hydroxytetradecanoyl-N-acetylglucosamine + H2O → Acetate + UDP-3-O-3-hydroxytetradecanoyl-D-glucosamine  (cytoplasm)
   Genes: lpxC [STM0134]

15. UDP 3 O 3 hydroxymyristoyl glucosamine acyltransferase, EC 2.3.1.191
   UDP-3-O-3-hydroxytetradecanoyl-D-glucosamine + R-3-Hydroxytetradecanoyl-acyl-carrier-protein → acyl-carrier-protein + UDP-2-3-bis-3-hydroxytetradecanoyl-glucosamine + H  (cytoplasm)
   Genes: lpxD [STM0226]

16. Lipid A disaccaride synthase, EC 2.4.1.182
   UDP-2-3-bis-3-hydroxytetradecanoyl-glucosamine + 2-3-Bis-3-hydroxytetradecanoyl-beta-D-glucosaminyl-1-phosphate → UDP + Lipid-A-Disaccharide + H  (cytoplasm)
   Genes: lpxB [STM0229]

17. Tetraacyldisaccharide 4 kinase, EC 2.7.1.130
   Lipid-A-Disaccharide + ATP → ADP + 2-3-2-3-Tetrakis-beta-hydroxymyristoyl-D-glucosaminyl-1-6-beta-D-glucosamine-1-4-bisphosphate + H  (cytoplasm)
   Genes: lpxK [STM0985]

18. UDP sugar hydrolase, EC 3.6.1.54
   H2O + UDP-2-3-bis-3-hydroxytetradecanoyl-glucosamine → 2 H + UMP + 2-3-Bis-3-hydroxytetradecanoyl-beta-D-glucosaminyl-1-phosphate  (cytoplasm)
   Genes: lpxH [STM0535]

19. Endotoxin Synthesis myristoyl transferase, EC 2.3.1.243
   Myristoyl-ACP-n-C140ACP + KDO-2-lipid-IV-A-with-laurate → acyl-carrier-protein + KDO-2-lipid-A  (cytoplasm)
   Genes: msbB [STM1889]

20. heptosyltransferase I LPS core synthesis, EC 2.4
   KDO-2-lipid-A + ADP-L-glycero-D-manno-heptose → heptosyl-kdo2-lipidA + ADP + H  (cytoplasm)
   Genes: rfaC [STM3712]

21. heptosyltransferase II LPS core synthesis, EC 2
   ADP-L-glycero-D-manno-heptose + heptosyl-kdo2-lipidA → H + heptosyl-heptosyl-kdo2-lipidA + ADP  (cytoplasm)
   Genes: rfaF [STM3711]

22. LPS heptose kinase I LPS core synthesis
   ATP + heptosyl-heptosyl-kdo2-lipidA → H + phospho-heptosyl-heptosyl-kdo2-lipidA + ADP  (cytoplasm)
   Genes: rfaP [STM3721]

23. heptosyltransferase III LPS core synthesis
   ADP-L-glycero-D-manno-heptose + phospho-heptosyl-heptosyl-kdo2-lipidA → H + heptosyl-phospho-heptosyl-heptosyl-kdo2-lipidA + ADP  (cytoplasm)
   Genes: rfaQ [STM3723]

24. LPS heptose kinase II LPS core synthesis
   ATP + heptosyl-phospho-heptosyl-heptosyl-kdo2-lipidA → phospho-heptosyl-phospho-heptosyl-heptosyl-kdo2-lipidA + H + ADP  (cytoplasm)
   Genes: rfaY [STM3716]

25. 3 deoxy D manno octulosonic acid transferase III LPS core biosynthesis
   phospho-heptosyl-phospho-heptosyl-heptosyl-kdo2-lipidA + CMP-3-deoxy-D-manno-octulosonate → kdo-phospho-heptosyl-phospho-heptosyl-heptosyl-kdo2-lipidA + H + CMP  (cytoplasm)
   Genes: rfaZ [STM3715]

26. rhamnosyltransferase I LPS core biosynthesis
   kdo-phospho-heptosyl-phospho-heptosyl-heptosyl-kdo2-lipidA + dTDP-L-rhamnose → inner-core-oligosaccharide-lipid-A-E-coli + dTDP + H  (cytoplasm)
   Genes: yibR [STM3720]

27. glucosyltransferase I LPS core synthesis
   UDPglucose + inner-core-oligosaccharide-lipid-A-E-coli → glucosyl-inner-core-oligosaccharide-lipid-A + H + UDP  (cytoplasm)
   Genes: rfaG [STM3722]

28. galactosyltransferase I LPS core synthesis
   glucosyl-inner-core-oligosaccharide-lipid-A + UDPglucose → galactosyl-glucosyl-inner-core-oligosaccharide-lipid-A + UDP + H  (cytoplasm)
   Genes: rfaB [STM3719]

29. glucosyltransferase II LPS core synthesis
   UDPglucose + galactosyl-glucosyl-inner-core-oligosaccharide-lipid-A → glucosyl-galactosyl-glucosyl-inner-core-oligosaccharide-lipid-A + H + UDP  (cytoplasm)
   Genes: rfaI [STM3718]

30. glucosyltransferase III LPS core synthesis
   UDPglucose + glucosyl-galactosyl-glucosyl-inner-core-oligosaccharide-lipid-A → glucosyl-glucosyl-galactosyl-glucosyl-inner-core-oligosaccharide-lipid-A + H + UDP  (cytoplasm)
   Genes: rfaJ [STM3717]

31. heptosyltransferase IV LPS core synthesis, EC 2.4.1.56
   ADP-L-glycero-D-manno-heptose + glucosyl-glucosyl-galactosyl-glucosyl-inner-core-oligosaccharide-lipid-A → core-oligosaccharide-lipid-A + H + ADP  (cytoplasm)
   Genes: rfaK [STM3714]

32. core oligosaccharide lipid A transport via ABC system periplasm
   ATP [cytoplasm] + core-oligosaccharide-lipid-A [cytoplasm] + H2O [cytoplasm] → H [cytoplasm] + Phosphate [cytoplasm] + ADP [cytoplasm] + core-oligosaccharide-lipid-A [periplasm]
   Genes: msbA [STM0984]

33. core oligosaccharide lipid A transport via vector periplasm to extracellular
   core-oligosaccharide-lipid-A [periplasm] → core-oligosaccharide-lipid-A [extracellular]

34. core oligosaccharide lipid Ahexadecanoate transferase n C160  extracellular membrane
   core-oligosaccharide-lipid-A + H + Hexadecanoate-n-C160 → H2O + hepta-acylated-core-oligosaccharide-lipid-A-E-coli  (extracellular)
   Genes: pagP [STM0628]

35. 4 amino 4 deoxy L arabinotransferase LPS lipid A modification periplasmic face of membrane
   undecaprenyl-phosphate-4-amino-4-deoxy-L-arabinose + core-oligosaccharide-lipid-A → Undecaprenyl-phosphate + 4-Amino-4-deoxy-L-arabinose-modified-core-oligosaccharide-lipid-A  (periplasm)
   Genes: pqaB [STM2301]

36. arabinose modified core oligosaccharide lipid A transport via vector periplasm to extracellular
   4-Amino-4-deoxy-L-arabinose-modified-core-oligosaccharide-lipid-A [periplasm] → 4-Amino-4-deoxy-L-arabinose-modified-core-oligosaccharide-lipid-A [extracellular]

37. undecaprenyl phosphate transport cytoplasm to periplasm
   Undecaprenyl-phosphate [periplasm] → Undecaprenyl-phosphate [cytoplasm]

38. undecaprenyl phosphate L Ara4FN transferase
   uridine-5--diphospho-beta-4-deoxy-4-formamido-L-arabinose + Undecaprenyl-phosphate → UDP + undecaprenyl-phosphate-4-amino-4-formyl-L-arabinose  (cytoplasm)
   Genes: pmrF [STM2298]

39. undecaprenyl phosphate L Ara4FN formylase
   H2O + undecaprenyl-phosphate-4-amino-4-formyl-L-arabinose → undecaprenyl-phosphate-4-amino-4-deoxy-L-arabinose + Formate  (cytoplasm)

40. transport cytoplasm to periplasm
   undecaprenyl-phosphate-4-amino-4-deoxy-L-arabinose [cytoplasm] → undecaprenyl-phosphate-4-amino-4-deoxy-L-arabinose [periplasm]

41. galactosyltransferase LPS O antigen biosynthesis
   Undecaprenyl-phosphate + UDPgalactose → UMP + Undecaprenyl-diphosphate-galactose  (cytoplasm)
   Genes: rfbP [STM2082]

42. rhamnosyl transferase LPS O antigen biosynthesis
   dTDP-L-rhamnose + Undecaprenyl-diphosphate-galactose → dTDP + H + Undecaprenyl-diphosphate-galactose-rhamnose  (cytoplasm)
   Genes: rfbN [STM2085]

43. mannosyl transferase LPS O antigen biosynthesis
   GDP-D-mannose + Undecaprenyl-diphosphate-galactose-rhamnose → H + Undecaprenyl-diphosphate-galactose-rhamnose-mannose + GDP  (cytoplasm)
   Genes: rfbU [STM2086]

44. abequosyl transferase LPS O antigen biosynthesis
   Undecaprenyl-diphosphate-galactose-rhamnose-mannose + CDP-abequose → Undecaprenyl-diphosphate-galactose-rhamnose-mannose-abequose + CDP + H  (cytoplasm)
   Genes: rfbV [STM2087]

45. Undecaprenyl diphosphate galactose rhamnose mannose abequose flippase cytoplasm to periplasm
   Undecaprenyl-diphosphate-galactose-rhamnose-mannose-abequose [cytoplasm] → Undecaprenyl-diphosphate-galactose-rhamnose-mannose-abequose [periplasm]
   Genes: rfbX [STM2088]

46. O antigen polymerase 1 periplasm
   2 Undecaprenyl-diphosphate-galactose-rhamnose-mannose-abequose → H + Undecaprenyl-diphosphate-O-antigene-2x + Undecaprenyl-diphosphate  (periplasm)
   Genes: rfc [STM1332]

47. O antigen polymerase 2 periplasm
   Undecaprenyl-diphosphate-galactose-rhamnose-mannose-abequose + Undecaprenyl-diphosphate-O-antigene-2x → H + Undecaprenyl-diphosphate-O-antigene-3x + Undecaprenyl-diphosphate  (periplasm)
   Genes: rfc [STM1332]

48. O antigen polymerase 3 periplasm
   Undecaprenyl-diphosphate-galactose-rhamnose-mannose-abequose + Undecaprenyl-diphosphate-O-antigene-3x → Undecaprenyl-diphosphate + H + Undecaprenyl-diphosphate-O-antigene-4x  (periplasm)
   Genes: rfc [STM1332]

49. O antigen polymerase 4 periplasm
   Undecaprenyl-diphosphate-galactose-rhamnose-mannose-abequose + Undecaprenyl-diphosphate-O-antigene-4x → Undecaprenyl-diphosphate + H + Undecaprenyl-diphosphate-O-antigene-5x  (periplasm)
   Genes: rfc [STM1332]

50. O antigen polymerase 5 periplasm
   Undecaprenyl-diphosphate-galactose-rhamnose-mannose-abequose + Undecaprenyl-diphosphate-O-antigene-5x → Undecaprenyl-diphosphate + H + Undecaprenyl-diphosphate-O-antigene-6x  (periplasm)
   Genes: rfc [STM1332]

51. O antigen polymerase 6 periplasm
   Undecaprenyl-diphosphate-galactose-rhamnose-mannose-abequose + Undecaprenyl-diphosphate-O-antigene-6x → Undecaprenyl-diphosphate + H + Undecaprenyl-diphosphate-O-antigene-7x  (periplasm)
   Genes: rfc [STM1332]

52. O antigen polymerase 7 periplasm
   Undecaprenyl-diphosphate-O-antigene-7x + Undecaprenyl-diphosphate-galactose-rhamnose-mannose-abequose → Undecaprenyl-diphosphate-O-antigene-8x + Undecaprenyl-diphosphate + H  (periplasm)
   Genes: rfc [STM1332]

53. O antigen polymerase 8 periplasm
   Undecaprenyl-diphosphate-O-antigene-8x + Undecaprenyl-diphosphate-galactose-rhamnose-mannose-abequose → Undecaprenyl-diphosphate + Undecaprenyl-diphosphate-O-antigene-9x + H  (periplasm)
   Genes: rfc [STM1332]

54. O antigen polymerase 9 periplasm
   Undecaprenyl-diphosphate-galactose-rhamnose-mannose-abequose + Undecaprenyl-diphosphate-O-antigene-9x → Undecaprenyl-diphosphate + Undecaprenyl-diphosphate-O-antigene-10x + H  (periplasm)
   Genes: rfc [STM1332]

55. O antigen polymerase 10 periplasm
   Undecaprenyl-diphosphate-galactose-rhamnose-mannose-abequose + Undecaprenyl-diphosphate-O-antigene-10x → Undecaprenyl-diphosphate-O-antigene-11x + H + Undecaprenyl-diphosphate  (periplasm)
   Genes: rfc [STM1332]

56. O antigen polymerase 11 periplasm
   Undecaprenyl-diphosphate-galactose-rhamnose-mannose-abequose + Undecaprenyl-diphosphate-O-antigene-11x → Undecaprenyl-diphosphate + H + Undecaprenyl-diphosphate-O-antigene-12x  (periplasm)
   Genes: rfc [STM1332]

57. O antigen polymerase 12 periplasm
   Undecaprenyl-diphosphate-O-antigene-12x + Undecaprenyl-diphosphate-galactose-rhamnose-mannose-abequose → Undecaprenyl-diphosphate-O-antigene-13x + Undecaprenyl-diphosphate + H  (periplasm)
   Genes: rfc [STM1332]

58. O antigen polymerase 13 periplasm
   Undecaprenyl-diphosphate-galactose-rhamnose-mannose-abequose + Undecaprenyl-diphosphate-O-antigene-13x → Undecaprenyl-diphosphate + H + Undecaprenyl-diphosphate-O-antigene-14x  (periplasm)
   Genes: rfc [STM1332]

59. O antigen polymerase 14 periplasm
   Undecaprenyl-diphosphate-O-antigene-14x + Undecaprenyl-diphosphate-galactose-rhamnose-mannose-abequose → Undecaprenyl-diphosphate + H + Undecaprenyl-diphosphate-O-antigene-15x  (periplasm)
   Genes: rfc [STM1332]

60. O antigen polymerase 15 periplasm
   Undecaprenyl-diphosphate-galactose-rhamnose-mannose-abequose + Undecaprenyl-diphosphate-O-antigene-15x → Undecaprenyl-diphosphate + H + Undecaprenyl-diphosphate-O-antigene-16x  (periplasm)
   Genes: rfc [STM1332]

61. O antigen polymerase 16 periplasm
   Undecaprenyl-diphosphate-galactose-rhamnose-mannose-abequose + Undecaprenyl-diphosphate-O-antigene-16x → Undecaprenyl-diphosphate-O-antigene-17x + Undecaprenyl-diphosphate + H  (periplasm)
   Genes: rfc [STM1332]

62. O antigen polymerase 17 periplasm
   Undecaprenyl-diphosphate-O-antigene-17x + Undecaprenyl-diphosphate-galactose-rhamnose-mannose-abequose → Undecaprenyl-diphosphate + H + Undecaprenyl-diphosphate-O-antigene-18x  (periplasm)
   Genes: rfc [STM1332]

63. O antigen polymerase 18 periplasm
   Undecaprenyl-diphosphate-galactose-rhamnose-mannose-abequose + Undecaprenyl-diphosphate-O-antigene-18x → Undecaprenyl-diphosphate + H + Undecaprenyl-diphosphate-O-antigene-19x  (periplasm)
   Genes: rfc [STM1332]

64. O antigen polymerase 19 periplasm
   Undecaprenyl-diphosphate-O-antigene-19x + Undecaprenyl-diphosphate-galactose-rhamnose-mannose-abequose → Undecaprenyl-diphosphate + H + Undecaprenyl-diphosphate-O-antigene-20x  (periplasm)
   Genes: rfc [STM1332]

65. O antigen x20 ligase periplasm
   Undecaprenyl-diphosphate-O-antigene-20x + core-oligosaccharide-lipid-A → O-antigen-x20-core-oligosaccharide-lipid-A + Undecaprenyl-diphosphate + H  (periplasm)
   Genes: rfaL [STM3713]

66. O antigen x20 core oligosaccharide lipid A transport periplasm to extracellular
   O-antigen-x20-core-oligosaccharide-lipid-A [periplasm] → O-antigen-x20-core-oligosaccharide-lipid-A [extracellular]

67. lipid A transport via ABC system periplasm
   KDO-2-lipid-A [cytoplasm] + ATP [cytoplasm] + H2O [cytoplasm] → H [cytoplasm] + ADP [cytoplasm] + Phosphate [cytoplasm] + KDO-2-lipid-A [periplasm]
   Genes: msbA [STM0984]

68. lipid A transport via vector periplasm to extracellular
   KDO-2-lipid-A [periplasm] → KDO-2-lipid-A [extracellular]

69. Lipid Ahexadecanoate transferase n C160  extracellular membrane
   Hexadecanoate-n-C160 + H + KDO-2-lipid-A → H2O + hepta-acylated-KDO-2-lipid-A  (extracellular)
   Genes: pagP [STM0628]

70. phosphoethanolamine transferase c C161
   phosphatidylethanolamine-dihexadec-9enoyl-n-C161 + KDO-2-lipid-A → 1-2-Diacyl-sn-glycerol-dihexadec-9-enoyl-n-C161 + phosphoethanolamine-KDO-2-lipid-A  (periplasm)
   Genes: yhjW [STM3635]

71. phosphoethanolamine lipid A transport via vector periplasm to extracellular
   phosphoethanolamine-KDO-2-lipid-A [periplasm] → phosphoethanolamine-KDO-2-lipid-A [extracellular]

72. phosphoethanolamine transferase c C161
   KDO-2-lipid-A + phosphatidylethanolamine-dioctadec-11-enoyl-n-C181 → 1-2-Diacyl-sn-glycerol-dioctadec-11-enoyl-n-C181 + phosphoethanolamine-KDO-2-lipid-A  (periplasm)
   Genes: yhjW [STM3635]

73. Endotoxin Synthesis palmitoleoyl ACP
   KDO-2-lipid-IV-A + cis-hexadec-9-enoyl-acyl-carrier-protein-n-C161 → acyl-carrier-protein + KDO-2-lipid-IV-A-with-palmitoleoyl  (cytoplasm)
   Genes: ddg [STM2401]

74. Endotoxin Synthesis myristoyl transferase
   Myristoyl-ACP-n-C140ACP + KDO-2-lipid-IV-A-with-palmitoleoyl → cold-adapted-KDO-2-lipid-A + acyl-carrier-protein  (cytoplasm)
   Genes: msbB [STM1889]

75. lipid cold A transport via ABC system periplasm
   cold-adapted-KDO-2-lipid-A [cytoplasm] + ATP [cytoplasm] + H2O [cytoplasm] → H [cytoplasm] + cold-adapted-KDO-2-lipid-A [periplasm] + ADP [cytoplasm] + Phosphate [cytoplasm]
   Genes: msbA [STM0984]

76. cold lipid A transport via vector periplasm to extracellular
   cold-adapted-KDO-2-lipid-A [periplasm] → cold-adapted-KDO-2-lipid-A [extracellular]

77. sedoheptulose 7 phosphate isomerase, EC 5.3.1.28
   Sedoheptulose-7-phosphate → D-Glycero-D-manno-heptose-7-phosphate  (cytoplasm)
   Genes: ghmA [STM0310]

78. D glycero D manno heptose 7 phosphate kinase
   D-Glycero-D-manno-heptose-7-phosphate + ATP → H + D-Glycero-D-manno-heptose-1-7-bisphosphate + ADP  (cytoplasm)
   Genes: rfaE [STM3200]

79. D glycero D manno heptose 1 7 bisphosphate phosphatase
   D-Glycero-D-manno-heptose-1-7-bisphosphate + H2O → Phosphate + D-Glycero-D-manno-heptose-1-phosphate  (cytoplasm)
   Genes: yaeD [STM0248]

80. D glycero D manno hepose 1 phosphate adenyltransferase, EC 2.7.7.70
   ATP + H + D-Glycero-D-manno-heptose-1-phosphate → ADP-D-glycero-D-manno-heptose + Diphosphate  (cytoplasm)
   Genes: rfaE [STM3200]

81. ADP D glycero D manno heptose epimerase, EC 5.1.3.20
   ADP-D-glycero-D-manno-heptose → ADP-L-glycero-D-manno-heptose  (cytoplasm)
   Genes: rfaD [STM3710]

82. UDP glucuronate C 4  decarboxylase, EC 1.1.1.305
   UDP-D-glucuronate + Nicotinamide-adenine-dinucleotide → CO2 + UDP-4-keto-pyranose + Nicotinamide-adenine-dinucleotide--reduced  (cytoplasm)
   Genes: yfbG [STM2299]

83. UDP 4  ketopentoseUDP 4 amino 4 deoxy L arabinose aminotransferase, EC 2.6.1.87
   UDP-4-keto-pyranose + L-Glutamate ⇌ uridine-5--diphospho-beta-4-deoxy-4-amino-L-arabinose + 2-Oxoglutarate  (cytoplasm)
   Genes: yfbE [STM2297]

84. UDP L Ara4N formyltransferase, EC 2.1.2.13
   uridine-5--diphospho-beta-4-deoxy-4-amino-L-arabinose + 10-Formyltetrahydrofolate → 5-6-7-8-Tetrahydrofolate + uridine-5--diphospho-beta-4-deoxy-4-formamido-L-arabinose + H  (cytoplasm)
   Genes: yfbG [STM2299]